Reactions with no subsystem in Latilactobacillus curvatus
Subsystem of Latilactobacillus_curvatus_ELA214388_testmultiplegenomes (TheMEMOLab/SalmonMicrobialGenomeAtlas_SMGA), a genome-scale metabolic model of Latilactobacillus curvatus. It holds 6 reactions and 11 genes.

- ADP [cytosol] + 4 H+ [extracellular space] + phosphate [cytosol] <=> ATP [cytosol] + H2O [cytosol] + 3 H+ [cytosol]. ATP synthase (four protons for one ATP) (EC 3.6.3.14), encoded by Latilactobacillus_curvatus_ELA214388__testmultiplegenomes.RAST.CDS.468 or (Latilactobacillus_curvatus_ELA214388__testmultiplegenomes.RAST.CDS.473 and Latilactobacillus_curvatus_ELA214388__testmultiplegenomes.RAST.CDS.470 and Latilactobacillus_curvatus_ELA214388__testmultiplegenomes.RAST.CDS.474 and Latilactobacillus_curvatus_ELA214388__testmultiplegenomes.RAST.CDS.471 and Latilactobacillus_curvatus_ELA214388__testmultiplegenomes.RAST.CDS.472) or Latilactobacillus_curvatus_ELA214388__testmultiplegenomes.RAST.CDS.467.
- 2 Fe2+ + H+ + NAD+ <=> 2 Fe3+ + NADH in the cytosol. Fe2 NAD oxidoreductase, no gene assigned.
- 0.00280616 10-Formyltetrahydrofolate + 0.00280616 2-Demethylmenaquinone 8 + 0.00280616 5-Methyltetrahydrofolate + 0.00280616 acyl carrier protein + 0.0250106 Peptidoglycan polymer (n subunits) + 0.00280616 Adenosylcobalamin + 0.427934 L-alanine + 0.00280616 S-Adenosyl-L-methionine + 0.246697 L-arginine + 0.200831 L-asparagine + 0.200831 L-aspartate + 40.1102 ATP + 0.00280616 Biotin + 0.00280616 calcium(2+) + 0.00280616 Chloride + 0.0311453 cardiolipin (tetraoctadecanoyl, n-C18:0) + 0.00280616 CoA + 0.00280616 Co2+ + 0.0250106 core oligosaccharide lipid A + 0.0841036 CTP + 0.00280616 Cu2+ + 0.0761465 L-cysteine + 0.0186176 dATP + 0.0134264 dCTP + 0.0134264 dGTP + DNA replication + 0.0186176 dTTP + 0.00280616 FAD + 0.00280616 Fe2+ + 0.00280616 Fe3+ + 0.00280616 FMN + 0.219088 L-glutamine + 0.219088 L-glutamate + 0.50987 Glycine + 0.00280616 Reduced glutathione + 0.135407 GTP + 35.5403 H2O + 0.0792636 L-histidine + 0.241799 L-isoleucine + 0.00280616 potassium + 0.375389 L-leucine + 0.285438 L-lysine + 0.127801 L-methionine + 0.00280616 magnesium + 0.00280616 Mn2+ + 0.00280616 Menaquinone 8 + 0.00280616 NAD+ + 0.00280616 NADP+ + 0.0311453 phosphatidylethanolamine (dioctadecanoyl, n-C18:0) + 0.0311453 Phosphatidylglycerol (dioctadecanoyl, n-C18:0) + 0.154519 L-phenylalanine + 0.00280616 Protoheme + 0.184355 L-proline + Protein biosynthesis + 0.00280616 Putrescine + 0.00280616 Pyridoxal 5-phosphate + 0.00280616 Ubiquinone-8 + 0.00280616 Riboflavin + RNA transcription + 0.179456 L-serine + 0.00280616 Siroheme + 0.00280616 sulfate + 0.00280616 Spermidine + 0.00280616 5,6,7,8-Tetrahydrofolate + 0.00280616 Thiamine diphosphate + 0.211073 L-threonine + 0.0472019 L-tryptophan + 0.120677 L-tyrosine + 0.00280616 UDP-N-acetyl-alpha-D-glucosamine(2-) + 0.0250106 Undecaprenyl diphosphate + 0.0908319 UTP + 0.352233 L-valine + 0.00280616 Zinc => 0.0250106 Peptidoglycan polymer (n-1 subunits) + 40 ADP + 0.00280616 apoprotein + Produced biomass + 0.00280616 Cobinamide + 0.00280616 5,6-Dimethylbenzimidazole + 40 H+ + 39.9972 phosphate + 0.484606 Diphosphate in the cytosol. bio1, no gene assigned.
- H+ + Menaquinone 8 + NADH => Menaquinol 8 + NAD+ in the cytosol. NADH dehydrogenase (menaquinone-8 & 0 protons), encoded by Latilactobacillus_curvatus_ELA214388__testmultiplegenomes.RAST.CDS.1477 or Latilactobacillus_curvatus_ELA214388__testmultiplegenomes.RAST.CDS.1950.
- H+ + NADH + Ubiquinone-8 => NAD+ + Ubiquinol-8 in the cytosol. NADH dehydrogenase (ubiquinone-8 ), encoded by (Latilactobacillus_curvatus_ELA214388__testmultiplegenomes.RAST.CDS.1153 or Latilactobacillus_curvatus_ELA214388__testmultiplegenomes.RAST.CDS.207) or (Latilactobacillus_curvatus_ELA214388__testmultiplegenomes.RAST.CDS.1477 or Latilactobacillus_curvatus_ELA214388__testmultiplegenomes.RAST.CDS.1950).
- 2-Demethylmenaquinone 8 + H+ + NADH => 2-Demethylmenaquinol 8 + NAD+ in the cytosol. NADH dehydrogenase (demethylmenaquinone-8 & 0 protons), encoded by Latilactobacillus_curvatus_ELA214388__testmultiplegenomes.RAST.CDS.1950 or Latilactobacillus_curvatus_ELA214388__testmultiplegenomes.RAST.CDS.1477.